Path2Models BMID000000140612: Zeatin biosynthesis
Organism: Rhodobacter sphaeroides (strain ATCC 17023 / 2.4.1 / NCIB 8253 / DSM 158)
1 reaction and 1 gene.
The model assigns no subsystems; reactions are grouped by the KEGG pathway of their KEGG reaction, so a group may be only a fragment of its pathway. Arrows are two-way because the pipeline did not curate directions.

1. delta2-isopentenyl-diphosphate:tRNA isopentenyltransferase, EC 2.5.1.75, 2.5.1.8
   Dimethylallyl diphosphate + polynucleotide <-> diphosphate(3-) + tRNA containing 6-isopentenyladenosine  (intracellular)
   Genes: RSP_2704